T_47D_Zielinski_2017_core (PhysiCelldFBA/dfba_sbml_models): genome-scale metabolic model of Homo sapiens
File T_47D_Zielinski_2017_core.sbml in the GitHub repository PhysiCelldFBA/dfba_sbml_models.

The model has 382 reactions, 360 metabolites and 414 genes. Metabolites by compartment: cytosol 186, mitochondrion 89, extracellular space 34, endoplasmic reticulum 29, peroxisome 21, t 1.
The model file names no subsystems; reactions are grouped by the subsystem or pathway that their identifiers have in BiGG, VMH, KEGG or MetaCyc, so a group may be only a fragment of its pathway.

Subsystems (reactions, genes):
- Transport, extracellular: 38, 52
- Exchange and demand reactions: 35, 0
- Transport, Mitochondrial: 27, 22
- Valine, leucine, and isoleucine metabolism: 21, 22
- Reactions with no subsystem: 21, 15
- Nucleotide Salvage Pathway: 17, 14
- Cholesterol metabolism: 15, 14
- Purine and Pyrimidine Biosynthesis: 14, 12
- Tryptophan metabolism: 12, 13
- Transport, Peroxisomal: 12, 0
- Glycerophospholipid metabolism: 12, 15
- Glycolysis / Gluconeogenesis: 12, 41
- Transport, Endoplasmic Reticular: 11, 0
- Citric Acid Cycle: 10, 18
- Urea cycle/amino group metabolism: 8, 6
- Pentose phosphate pathway: 8, 9
- Transport: 7, 16
- Lysine metabolism: 6, 7
- Steroid biosynthesis: 6, 7
- Sphingolipid metabolism: 5, 5
- Alanine and Aspartate Metabolism: 5, 6
- R Group Synthesis: 5, 0
- Folate Metabolism: 5, 6
- Oxidative Phosphorylation: 5, 56
- Tyrosine metabolism: 4, 4
- Triacylglycerol Synthesis: 4, 11
- Arginine and proline metabolism: 4, 4
- Glutamate metabolism: 4, 6
- Fatty acid elongation: 4, 2
- Glycine, serine and threonine metabolism: 4, 5
- Glycine and Serine Metabolism: 4, 5
- Starch and sucrose metabolism: 3, 5
- Tetrahydrobiopterin: 2, 2
- Fatty acid oxidation: 2, 3
- Anaplerotic Reactions: 2, 2
- Pyruvate metabolism: 2, 3
- Nucleotides: 2, 2
- Transport, mitochondria: 2, 0
- Exchange/demand reaction: 1, 0
- Propanoate metabolism: 1, 1
- Membrane Lipid Metabolism: 1, 2
- IMP Biosynthesis: 1, 1
- Fatty Acid Metabolism: 1, 1
- Cofactor and Prosthetic Group Biosynthesis: 1, 1
- Pyrimidine Biosynthesis: 1, 1
- Fatty acid synthesis: 1, 4
- Fatty acid activation: 1, 1
- Methane metabolism: 1, 1
- Proline Metabolism: 1, 0
- Galactose metabolism: 1, 1
- Nitrogen metabolism: 1, 9
- Cell Envelope Biosynthesis: 1, 2
- Inositol phosphate metabolism: 1, 1
- Alternate Carbon Metabolism: 1, 2
- Tyr, Phe, Trp Biosynthesis: 1, 1
- Transport, Glycosomal: 1, 0
- Purine synthesis: 1, 1
- Histidine metabolism: 1, 3
- Tyrosine, Tryptophan, and Phenylalanine Metabolism: 1, 1
- Biomass and maintenance functions: 1, 0

Biomass reaction biomass_reaction: 0.587929 L-Alanine [cytosol] + 0.38028 L-Arginine [cytosol] + 0.323313 L-Asparagine [cytosol] + 0.261396 L-Aspartate [cytosol] + 35 ATP [cytosol] + 0.000623017 cardiolipin (homo sapiens) [cytosol] + 0.0333691 CTP [cytosol] + 0.00103012 diacylglycerol (homo sapiens) [cytosol] + 0.0164563 dATP [cytosol] + 0.0110439 dCTP [cytosol] + 0.0110196 dGTP [cytosol] + 0.0164436 dTTP [cytosol] + 0.319051 L-Glutamine [cytosol] + 0.387401 L-Glutamate [cytosol] + 0.504294 Glycine [cytosol] + 0.034411 glycogen, structure 2 (glycogenin-1,6-{7[1,4-Glc], 4[1,4-Glc]}) [cytosol] + 0.0558562 GTP [cytosol] + 35 H2O [cytosol] + 0.00827681 Hexadecanoate (n-C16:0) [cytosol] + 0.00330885 Hexadecenoate (n-C16:1) [cytosol] + 0.319813 L-Isoleucine [cytosol] + 0.548692 L-Leucine [cytosol] + 0.00246544 lysophosphatidylcholine (homo sapiens) [cytosol] + 0.552717 L-Lysine [cytosol] + 0.00145301 monoacylglycerol 2 (homo sapiens) [cytosol] + 0.00495104 octadecanoate (n-C18:0) [cytosol] + 0.0280299 octadecenoate (n-C18:1) [cytosol] + 0.0106235 phosphatidic acid (homo sapiens) [cytosol] + 0.00500597 phosphatidylinositol (homo sapiens) [cytosol] + 0.0228331 Phosphatidylcholine (homo sapiens) [cytosol] + 0.0181752 phosphatidylethanolamine (homo sapiens) [cytosol] + 0.170743 L-Phenylalanine [cytosol] + 0.00679497 phosphatidylserine (homo sapiens) [cytosol] + 0.385852 L-Serine [cytosol] + 0.0101951 sphingomyelin (homo sapiens) [cytosol] + 0.378004 L-Threonine [cytosol] + 0.0398475 L-Tryptophan [cytosol] + 0.150141 L-Tyrosine [cytosol] + 0.0631977 UTP [cytosol] + 0.385554 L-Valine [cytosol] + 0.23785 L-Proline [mitochondrion] + 0.0291273 Cholesterol [endoplasmic reticulum] + 0.0248674 cholesterol ester [endoplasmic reticulum] => 35 ADP [cytosol] + 35 H+ [cytosol] + 35 Phosphate [cytosol]